One subsystem of NT5038 (franciscozorrilla/melanie_screen_GEMs), a genome-scale metabolic model of an organism or community that the file does not name: 65 reactions and 43 genes.
The model file names no subsystems; reactions are grouped by the subsystem or pathway that their identifiers have in BiGG, VMH, KEGG or MetaCyc, so a group may be only a fragment of its pathway.

reaction | equation | compartment | EC | gene rule | PMID
Alpha-amylase | 1,4-alpha-D-glucan → Maltohexaose | cytosol | - | NZ_LR793266_1_1407 | -
Amylomaltase (maltohexaose) | Maltose + Maltohexaose → D-Glucose + Maltoheptaose | cytosol | 2.4.1.25 | NZ_LR793266_1_901 | -
Maltodextrin glucosidase (maltoheptaose) | H2O + Maltoheptaose → D-Glucose + Maltohexaose | cytosol | 3.2.1.20 | NZ_LR793266_1_1218 | -
Maltodextrin glucosidase (maltohexaose) | H2O + Maltohexaose → D-Glucose + Maltopentaose | cytosol | 3.2.1.20 | NZ_LR793266_1_1218 | -
Amylomaltase (maltopentaose) | Maltose + Maltopentaose → D-Glucose + Maltohexaose | cytosol | 2.4.1.25 | NZ_LR793266_1_901 | -
Maltodextrin phosphorylase (maltohexaose) | Maltohexaose + Phosphate ⇌ D-Glucose 1-phosphate + Maltopentaose | cytosol | 2.4.1.1 | NZ_LR793266_1_902 | -
Maltodextrin phosphorylase (maltopentaose) | Maltopentaose + Phosphate ⇌ D-Glucose 1-phosphate + Maltotetraose | cytosol | 2.4.1.1 | NZ_LR793266_1_902 | -
Maltodextrin phosphorylase (maltoheptaose) | Maltoheptaose + Phosphate ⇌ D-Glucose 1-phosphate + Maltohexaose | cytosol | 2.4.1.1 | NZ_LR793266_1_902 | -
Phosphoglucomutase | D-Glucose 1-phosphate ⇌ D-Glucose 6-phosphate | cytosol | 5.4.2.5 | NZ_LR793266_1_300 or NZ_LR793266_1_694 | -
UDPglucose--hexose-1-phosphate uridylyltransferase | Alpha-D-Galactose 1-phosphate + UDPglucose ⇌ D-Glucose 1-phosphate + UDPgalactose | cytosol | 2.7.7.12 | - | -
UDPglucose 4-epimerase | UDPglucose ⇌ UDPgalactose | cytosol | 5.1.3.2 | NZ_LR793266_1_1214 or NZ_LR793266_1_797 | -
Amylomaltase (maltotetraose) | Maltose + Maltotetraose → D-Glucose + Maltopentaose | cytosol | 2.4.1.25 | NZ_LR793266_1_901 | -
Maltodextrin glucosidase (maltopentaose) | H2O + Maltopentaose → D-Glucose + Maltotetraose | cytosol | 3.2.1.74 | NZ_LR793266_1_1218 | -
Maltodextrin glucosidase (maltotetraose) | H2O + Maltotetraose → D-Glucose + Maltotriose | cytosol | - | NZ_LR793266_1_1218 | -
Amylomaltase (maltotriose) | Maltose + Maltotriose → D-Glucose + Maltotetraose | cytosol | 2.4.1.25 | NZ_LR793266_1_901 | -
Maltodextrin glucosidase (maltotriose) | H2O + Maltotriose → D-Glucose + Maltose | cytosol | 3.2.1.20 | NZ_LR793266_1_1218 | -
Arbutin 6-phosphate glucohydrolase | Arbutin 6-phosphate + H2O → D-Glucose 6-phosphate + Hydroquinone | cytosol | 3.2.1.86 | - | -
N-acetyl-D-mannosamine kinase | N-Acetyl-D-mannosamine + ATP → N-Acetyl-D-mannosamine 6-phosphate + ADP + H+ | cytosol | 2.7.1.60 | NZ_LR793266_1_606 | -
N-acetylmannosamine 6-phosphate epimerase | N-Acetyl-D-mannosamine 6-phosphate ⇌ N-Acetyl-D-glucosamine 6-phosphate | cytosol | 5.1.3.9 | - | -
N-acetylglucosamine-6-phosphate deacetylase | N-Acetyl-D-glucosamine 6-phosphate + H2O → Acetate + D-Glucosamine 6-phosphate | cytosol | 3.5.1.25 | NZ_LR793266_1_415 | -
Glucosamine-6-phosphate deaminase | D-Glucosamine 6-phosphate + H2O → D-Fructose 6-phosphate + Ammonium | cytosol | 3.5.99.6 | NZ_LR793266_1_446 | -
D-fructose 6-phosphate phosphatase | D-Fructose 6-phosphate + H2O → D-Fructose + Phosphate | cytosol | - | NZ_LR793266_1_866 | -
Hexokinase (D-fructose:ATP) | ATP + D-Fructose → ADP + D-Fructose 6-phosphate + H+ | cytosol | 2.7.1.4 | NZ_LR793266_1_1634 | -
Mannitol-1-phosphate 5-dehydrogenase | D-Mannitol 1-phosphate + NAD+ ⇌ D-Fructose 6-phosphate + H+ + NADH | cytosol | 1.1.1.17 | - | -
Mannose-6-phosphate isomerase | D-Mannose 6-phosphate ⇌ D-Fructose 6-phosphate | cytosol | 5.3.1.8 | NZ_LR793266_1_1175 or NZ_LR793266_1_1633 | -
L-fucose isomerase | D Arabinose ⇌ D-Ribulose | cytosol | 5.3.1.3 | NZ_LR793266_1_43 | -
6-phospho-beta-glucosidase | H2O + 6pgg c → D-Glucose 6-phosphate + D-Glucose | cytosol | - | - | -
Butyraldehyde:ferredoxin oxidoreductase | Butanal + H2O + Ferredoxin (oxidized form 4:2) ⇌ Butyrate (n-C4:0) + 3 H+ + Ferredoxin (reduced form 4:2) | cytosol | - | - | -
Pyruvate synthase | 2-Oxobutanoate + CoA + Ferredoxin (oxidized form 4:2) ⇌ CO2 + H+ + Propanoyl-CoA + Ferredoxin (reduced form 4:2) | cytosol | - | - | -
3-methyl-2-oxobutanoate dehydrogenase (ferredoxin) | 3-Methyl-2-oxobutanoate + CoA + Ferredoxin (oxidized form 4:2) ⇌ CO2 + H+ + Isobutyryl-CoA + Ferredoxin (reduced form 4:2) | cytosol | - | - | -
3-methyl-2-oxopentanoate dehydrogenase (ferredoxin) | (S)-3-Methyl-2-oxopentanoate + CoA + Ferredoxin (oxidized form 4:2) ⇌ CO2 + H+ + 2-Methylbutanoyl-CoA + Ferredoxin (reduced form 4:2) | cytosol | - | - | -
Phosphate acetyltransferase | Phosphate + Propanoyl-CoA → CoA + Propanoyl phosphate | cytosol | 2.3.1.8 | NZ_LR793266_1_1332 | -
Propionate kinase | ADP + Propanoyl phosphate ⇌ ATP + Propionate (n-C3:0) | cytosol | 2.7.2.15 | NZ_LR793266_1_1750 | -
Acetate-CoA ligase (ADP-forming) | ATP + CoA + Propionate (n-C3:0) → ADP + Phosphate + Propanoyl-CoA | cytosol | 6.2.1.13 | - | -
3,5-cyclic-nucleotide phosphodiesterase | H2O + Cyclic diguanosine monophosphate → H+ + 5-Phosphoguanylyl(3->5)guanosine | cytosol | - | NZ_LR793266_1_962 | -
Deoxyribokinase | ATP + Deoxyribose → 2-Deoxy-D-ribose 5-phosphate + ADP + H+ | cytosol | 2.7.1.15 | - | -
Deoxyribose-phosphate aldolase | 2-Deoxy-D-ribose 5-phosphate → Acetaldehyde + Glyceraldehyde 3-phosphate | cytosol | 4.1.2.4 | NZ_LR793266_1_1059 | -
Aldehyde dehydrogenase (acetaldehyde, NAD) | Acetaldehyde + H2O + NAD+ → Acetate + 2 H+ + NADH | cytosol | 1.2.1.5 | NZ_LR793266_1_680 | -
Tagatose-bisphosphate aldolase | D-Tagatose 1,6-biphosphate ⇌ Dihydroxyacetone phosphate + Glyceraldehyde 3-phosphate | cytosol | 4.1.2.40 | - | -
Glycerol-3-phosphate dehydrogenase (NADP) | Glycerol 3-phosphate + NADP+ ⇌ Dihydroxyacetone phosphate + H+ + NADPH | cytosol | 1.1.1.94 | NZ_LR793266_1_1725 | -
Phosphopentomutase 2 (deoxyribose) | 2-Deoxy-D-ribose 1-phosphate ⇌ 2-Deoxy-D-ribose 5-phosphate | cytosol | 5.4.2.7 | NZ_LR793266_1_845 | -
Beta-fructofuranosidase | H2O + Sucrose 6-phosphate → D-Fructose + D-Glucose 6-phosphate | cytosol | 3.2.1.26 | NZ_LR793266_1_1636 | -
Fructose-1-phosphate kinase | ATP + D-Fructose 1-phosphate → ADP + D-Fructose 1,6-bisphosphate + H+ | cytosol | 2.7.1.56 | NZ_LR793266_1_317 | -
Glycerol-3-phosphatase | Glycerol 3-phosphate + H2O → Glycerol + Phosphate | cytosol | 3.1.3.21 | NZ_LR793266_1_866 | -
Glycerol dehydrogenase | Glycerol + NAD+ → Dihydroxyacetone + H+ + NADH | cytosol | 1.1.1.6 | NZ_LR793266_1_1226 | -
Dihydroxyacetone phosphotransferase | Dihydroxyacetone + Phosphoenolpyruvate → Dihydroxyacetone phosphate + Pyruvate | cytosol | 2.7.1.121 | NZ_LR793266_1_1229 and NZ_LR793266_1_1230 | -
Aldose-1-epimerase | Beta D-Galactose → D-Galactose | periplasm | 5.1.3.3 | NZ_LR793266_1_1213 | -
A-galactosidase (melibiose) | H2O + Melibiose → D-Galactose + D-Glucose | cytosol | 3.2.1.22 | - | -
Galactokinase | ATP + D-Galactose ⇌ ADP + Alpha-D-Galactose 1-phosphate + H+ | cytosol | 2.7.1.6 | NZ_LR793266_1_1216 | -
3-hydroxyadipyl-CoA dehydrogenase (NAD+) | (3S)-3-Hydroxyadipyl-CoA + NAD+ ⇌ H+ + NADH + 3-Oxoadipyl-CoA | cytosol | 1.1.1.35 | - | -
Ketoinositol reductase | Myo-Inositol + NADP+ ⇌ H+ + NADPH + 2-Inosose | cytosol | - | NZ_LR793266_1_1227 | -
B-galactosidase | H2O + Lactose → D-Galactose + D-Glucose | cytosol | 3.2.1.23 | NZ_LR793266_1_1211 | -
2-Oxobutanoate formate lyase | 2-Oxobutanoate + CoA → Formate + Propanoyl-CoA | cytosol | 2.3.1.54 | NZ_LR793266_1_1538 or (NZ_LR793266_1_1538 and NZ_LR793266_1_1560) | -
Phenylacetate-CoA ligase | ATP + CoA + Phenylacetic acid → AMP + Phenylacetyl-CoA + Diphosphate | cytosol | 6.2.1.30 | NZ_LR793266_1_1146 | -
Phosphofructokinase | ATP + D-Tagatose 6-phosphate → ADP + H+ + D-Tagatose 1,6-biphosphate | cytosol | 2.7.1.56 | NZ_LR793266_1_765 | -
Phosphoglycolate phosphatase | 2-Phosphoglycolate + H2O → Glycolate + Phosphate | cytosol | 3.1.3.18 | NZ_LR793266_1_1389 or NZ_LR793266_1_300 or NZ_LR793266_1_622 or NZ_LR793266_1_949 | -
Phosphomannomutase | D-Mannose 1-phosphate ⇌ D-Mannose 6-phosphate | cytosol | 5.4.2.8 | NZ_LR793266_1_1071 | -
Mannose 6-phosphate phosphatase | H2O + D-Mannose 6-phosphate → D-Mannose + Phosphate | cytosol | - | NZ_LR793266_1_708 or NZ_LR793266_1_866 | -
Hexokinase (D-mannose:ATP) | ATP + D-Mannose → ADP + H+ + D-Mannose 6-phosphate | cytosol | 2.7.1.7 | - | -
Phosphopentomutase | Alpha-D-Ribose 1-phosphate ⇌ Alpha-D-Ribose 5-phosphate | cytosol | 5.4.2, 5.4.2.2, 5.4.2.7 | NZ_LR793266_1_845 | -
Ribose 5-phosphate phosphatase | H2O + Alpha-D-Ribose 5-phosphate → Phosphate + D-Ribose | cytosol | - | NZ_LR793266_1_866 | -
Sucrose hydrolyzing enzyme | H2O + Sucrose → D-Fructose + D-Glucose | cytosol | 3.2.1.48 | NZ_LR793266_1_1129 or NZ_LR793266_1_1218 or NZ_LR793266_1_1636 | -
Trehalose-6-phosphate hydrolase | H2O + Alpha,alpha'-Trehalose 6-phosphate → D-Glucose 6-phosphate + D-Glucose | cytosol | 3.2.1.93 | NZ_LR793266_1_1218 or NZ_LR793266_1_1776 | -
Alpha,alpha-trehalase (periplasm) | H2O + Trehalose → 2 D-Glucose | periplasm | 3.2.1.28 | - | -
Tartronate semialdehyde reductase | 2-Hydroxy-3-oxopropanoate + H+ + NADH ⇌ (R)-Glycerate + NAD+ | cytosol | 1.1.1.60 | - | -

Subsystem: Alternate Carbon Metabolism